106588.0 (lanl/friendlyNets): Pyrimidine metabolism
Organism: Pseudoflavonifractor capillosus
50 reactions and 36 genes.
The model file names no subsystems; reactions are grouped by the subsystem or pathway that their identifiers have in BiGG, VMH, KEGG or MetaCyc, so a group may be only a fragment of its pathway.

1. ATP:CMP phosphotransferase (rxn00364_c0), EC 2.7.4.14, 2.7.4.25
   ATP + CMP + H+ <-> ADP + CDP  (cytosol)
   Genes: MBM6681000.1 or MBM6679645.1 or MBM6680192.1 or MBM6679270.1

2. 2'-Deoxycytidine diphosphate:oxidized-thioredoxin 2'-oxidoreductase (rxn06076_c0), EC 1.17.4.1
   CDP + trdrd -> H2O + dCDP + trdox  (cytosol)

3. ATP:dCMP phosphotransferase (rxn01219_c0), EC 2.7.4.14, 2.7.4.25
   dCMP + ATP + H+ <-> dCDP + ADP  (cytosol)
   Genes: MBM6681000.1 or MBM6679645.1 or MBM6680192.1 or MBM6679270.1

4. dCTP:cytidine 5'-phosphotransferase (rxn01705_c0), EC 2.7.1.48
   dCTP + Cytidine <-> CMP + H+ + dCDP  (cytosol)
   Genes: MBM6679690.1

5. dCTP:uridine 5'-phosphotransferase (rxn01674_c0), EC 2.7.1.48
   Uridine + dCTP <-> H+ + UMP + dCDP  (cytosol)
   Genes: MBM6679690.1

6. dATP:uridine 5'-phosphotransferase (rxn01129_c0), EC 2.7.1.48
   dATP + Uridine <-> dADP + H+ + UMP  (cytosol)
   Genes: MBM6679690.1

7. Uridine 5'-monophosphate phosphohydrolase (rxn00708_c0), EC 3.1.3.5
   H2O + UMP -> Phosphate + Uridine  (cytosol)
   Genes: MBM6680398.1 or MBM6679249.1

8. dTTP:uridine 5'-phosphotransferase (rxn01516_c0), EC 2.7.1.48
   Uridine + TTP -> H+ + UMP + dTDP  (cytosol)
   Genes: MBM6679690.1

9. dGTP:uridine 5'-phosphotransferase (rxn01370_c0), EC 2.7.1.48
   dGTP + Uridine <-> H+ + UMP + dGDP  (cytosol)
   Genes: MBM6679690.1

10. ATP:UMP phosphotransferase (rxn00119_c0), EC 2.7.4.14, 2.7.4.22, 2.7.4.4
   ATP + H+ + UMP <-> ADP + UDP  (cytosol)
   Genes: MBM6680640.1

11. dUTP:uridine 5'-phosphotransferase (rxn01679_c0), EC 2.7.1.48
   Uridine + dUTP <-> H+ + UMP + dUDP  (cytosol)
   Genes: MBM6679690.1

12. dUTP:cytidine 5'-phosphotransferase (rxn01706_c0), EC 2.7.1.48
   dUTP + Cytidine <-> dUDP + CMP + H+  (cytosol)
   Genes: MBM6679690.1

13. ATP:dUMP phosphotransferase (rxn01517_c0), EC 2.7.4.4, 2.7.4.9
   ATP + H+ + dUMP <-> ADP + dUDP  (cytosol)
   Genes: MBM6679602.1

14. dGTP:cytidine 5'-phosphotransferase (rxn01510_c0), EC 2.7.1.48
   dGTP + Cytidine <-> CMP + H+ + dGDP  (cytosol)
   Genes: MBM6679690.1

15. ATP:dTMP phosphotransferase (rxn01513_c0), EC 2.7.4.12, 2.7.4.13, 2.7.4.9
   ATP + H+ + dTMP <-> ADP + dTDP  (cytosol)
   Genes: MBM6679602.1

16. ATP:dTDP phosphotransferase (rxn01512_c0), EC 2.7.4.6
   ATP + dTDP -> ADP + TTP  (cytosol)

17. dTTP:cytidine 5'-phosphotransferase (rxn01515_c0), EC 2.7.1.48
   TTP + Cytidine -> CMP + H+ + dTDP  (cytosol)
   Genes: MBM6679690.1

18. UTP:uridine 5'-phosphotransferase (rxn00712_c0), EC 2.7.1.48
   UTP + Uridine -> UDP + H+ + UMP  (cytosol)
   Genes: MBM6679690.1

19. Uridine:phosphate alpha-D-ribosyltransferase (rxn01366_c0), EC 2.4.2.2, 2.4.2.3
   Phosphate + Uridine <-> Uracil + Ribose 1-phosphate  (cytosol)
   Genes: MBM6681326.1

20. UMP:diphosphate phospho-alpha-D-ribosyltransferase (rxn00711_c0), EC 2.4.2.9
   Uracil + PRPP -> PPi + H+ + UMP  (cytosol)
   Genes: MBM6680308.1

21. deoxyuridine:orthophosphate 2-deoxy-D-ribosyltransferase (rxn01799_c0), EC 2.4.2.1, 2.4.2.23, 2.4.2.3
   Phosphate + Deoxyuridine <-> Uracil + deoxyribose-1-phosphate  (cytosol)
   Genes: MBM6682140.1

22. dATP:cytidine 5'-phosphotransferase (rxn01128_c0), EC 2.7.1.48
   dATP + Cytidine <-> CMP + H+ + dADP  (cytosol)
   Genes: MBM6679690.1

23. NADPH:oxidized-thioredoxin oxidoreductase (rxn05289_c0), EC 1.6.4.5, 1.8.1.9
   NADPH + H+ + trdox <-> NADP + trdrd  (cytosol)
   Genes: MBM6681339.1 or MBM6679815.1 or MBM6680986.1 or MBM6681915.1

24. 2'-Deoxyuridine 5'-triphosphate:oxydized-thioredoxin 2'-oxidoreductase (rxn05235_c0), EC 1.17.4.2
   trdrd + CTP -> trdox + H2O + dCTP  (cytosol)
   Genes: MBM6679222.1 or MBM6680895.1

25. 2'-Deoxyuridine 5'-triphosphate:oxydized-thioredoxin 2'-oxidoreductase (rxn05236_c0), EC 1.17.4.2
   UTP + trdrd -> H2O + dUTP + trdox  (cytosol)
   Genes: MBM6679222.1 or MBM6680895.1

26. dUTP nucleotidohydrolase (rxn01519_c0), EC 3.6.1.19, 3.6.1.23
   H2O + dUTP -> PPi + 2 H+ + dUMP  (cytosol)
   Genes: MBM6681391.1

27. 2'-Deoxyuridine 5'-monophosphate phosphohydrolase (rxn01521_c0), EC 3.1.3.5
   H2O + dUMP -> Phosphate + Deoxyuridine  (cytosol)
   Genes: MBM6680398.1 or MBM6679249.1

28. 5,10-Methylenetetrahydrofolate:dUMP C-methyltransferase (rxn01520_c0), EC 2.1.1.45
   5-10-Methylenetetrahydrofolate + dUMP -> dTMP + Dihydrofolate  (cytosol)
   Genes: MBM6681816.1

29. Thymidylate 5'-phosphohydrolase (rxn01145_c0), EC 3.1.3.35, 3.1.3.5
   dTMP + H2O -> Thymidine + Phosphate  (cytosol)
   Genes: MBM6680398.1 or MBM6679249.1

30. 2'-Deoxyuridine 5'-diphosphate:oxidized-thioredoxin 2'-oxidoreductase (rxn06075_c0), EC 1.17.4.1
   UDP + trdrd -> H2O + dUDP + trdox  (cytosol)

31. ATP:CDP phosphotransferase (rxn00409_c0), EC 2.7.4.6
   ATP + CDP -> ADP + CTP  (cytosol)

32. CTP diphosphohydrolase (diphosphate-forming) (rxn00367_c0), EC 3.6.1.-, 3.6.1.65, 3.6.1.8
   H2O + CTP -> PPi + CMP + 2 H+  (cytosol)
   Genes: MBM6681480.1

33. 2'-Deoxycytidine 5'-monophosphate phosphohydrolase (rxn01218_c0), EC 3.1.3.-, 3.1.3.5
   H2O + dCMP -> Deoxycytidine + Phosphate  (cytosol)
   Genes: MBM6680398.1 or MBM6679249.1

34. Deoxycytidine aminohydrolase (rxn01800_c0), EC 3.5.4.14, 3.5.4.5
   H2O + H+ + Deoxycytidine -> Deoxyuridine + NH3  (cytosol)
   Genes: MBM6679281.1

35. dCMP aminohydrolase (rxn01217_c0), EC 3.5.4.12
   H2O + H+ + dCMP -> dUMP + NH3  (cytosol)
   Genes: MBM6681032.1

36. (S)-Dihydroorotate amidohydrolase (rxn01465_c0), EC 3.5.2.3
   S-Dihydroorotate + H2O <-> N-Carbamoyl-L-aspartate + H+  (cytosol)
   Genes: MBM6679279.1

37. 2',3'-Cyclic CMP 3'-nucleotidohydrolase (rxn02762_c0), EC 3.1.4.16
   2',3'-Cyclic CMP + H2O -> 3'-CMP + H+  (cytosol)
   Genes: MBM6679712.1 or MBM6679248.1

38. Cytidine-5'-monophosphate phosphohydrolase (rxn00363_c0), EC 3.1.3.5, 3.1.3.91
   H2O + CMP -> Phosphate + Cytidine  (cytosol)
   Genes: MBM6680398.1 or MBM6679249.1

39. Cytidine aminohydrolase (rxn01368_c0), EC 3.5.4.5
   H2O + H+ + Cytidine -> NH3 + Uridine  (cytosol)
   Genes: MBM6679281.1

40. 2',3'-Cyclic UMP 3'-nucleotidohydrolase (rxn02522_c0), EC 3.1.4.16
   2',3'-Cyclic UMP + H2O -> 3'-UMP + H+  (cytosol)
   Genes: MBM6679712.1 or MBM6679248.1

41. P1,P4-bis(5'-uridyl)-tetraphosphate uridylohydrolase (rxn00714_c0), EC 3.6.1.17
   UppppU + H2O -> UTP + H+ + UMP  (cytosol)
   Genes: MBM6680740.1

42. Uridine triphosphate pyrophosphohydrolase (rxn00463_c0), EC 3.6.1.19, 3.6.1.8
   H2O + UTP -> PPi + 2 H+ + UMP  (cytosol)
   Genes: MBM6681480.1

43. UTP:L-glutamine amido-ligase (ADP-forming) (rxn00412_c0), EC 6.3.4.2
   H2O + ATP + L-Glutamine + UTP -> ADP + Phosphate + L-Glutamate + CTP + 2 H+  (cytosol)
   Genes: MBM6681900.1 or MBM6682269.1

44. UTP:ammonia ligase(ADP-forming) (rxn00410_c0), EC 6.3.4.2
   ATP + NH3 + UTP -> ADP + Phosphate + CTP + 2 H+  (cytosol)
   Genes: MBM6681900.1 or MBM6682269.1

45. hydrogen-carbonate:L-glutamine amido-ligase (ADP-forming, carbamate-phosphorylating) (rxn00414_c0), EC 6.3.5.5
   H2O + 2 ATP + L-Glutamine + H2CO3 -> 2 ADP + Phosphate + L-Glutamate + 2 H+ + Carbamoylphosphate  (cytosol)
   Genes: MBM6679355.1 and MBM6679356.1

46. Carbamoyl-phosphate:L-aspartate carbamoyltransferase (rxn01018_c0), EC 2.1.3.2
   L-Aspartate + Carbamoylphosphate -> Phosphate + H+ + N-Carbamoyl-L-aspartate  (cytosol)
   Genes: MBM6679238.1

47. (S)-dihydroorotate:NAD+ oxidoreductase (rxn01361_c0), EC 1.3.1.14, 1.3.3.2
   NAD + S-Dihydroorotate <-> NADH + H+ + Orotate  (cytosol)
   Genes: MBM6679274.1 or MBM6679273.1

48. Orotidine-5'-phosphate:diphosphate phospho-alpha-D-ribosyl-transferase (rxn01362_c0), EC 2.4.2.10
   Orotate + PRPP -> PPi + H+ + Orotidylic acid  (cytosol)
   Genes: MBM6681354.1

49. orotidine-5'-phosphate carboxy-lyase (UMP-forming) (rxn00710_c0), EC 4.1.1.23
   Orotidylic acid + H+ -> UMP + CO2  (cytosol)
   Genes: MBM6679277.1

50. ATP:UDP phosphotransferase (rxn00117_c0), EC 2.7.4.6
   ATP + UDP -> ADP + UTP  (cytosol)

Genes: MBM6681000.1, MBM6679645.1, MBM6680192.1, MBM6679270.1, MBM6679690.1, MBM6680398.1, MBM6679249.1, MBM6679222.1, MBM6680895.1, MBM6679277.1, MBM6681032.1, MBM6681354.1, MBM6679279.1, MBM6679712.1, MBM6679248.1, MBM6681480.1, MBM6680308.1, MBM6681900.1, MBM6682269.1, MBM6679238.1, MBM6680740.1, MBM6679355.1, MBM6679356.1, MBM6681326.1, MBM6679274.1, MBM6679273.1, MBM6679602.1, MBM6679281.1, MBM6680640.1, MBM6682140.1, MBM6681391.1, MBM6681339.1, MBM6679815.1, MBM6680986.1, MBM6681915.1, MBM6681816.1